bin8.mdl (vicru93/Community-scale-metabolic-modelling-in-AD): Propanoate metabolism
Organism: an organism or community that the file does not name
4 reactions and 6 genes.
The model file names no subsystems; reactions are grouped by the subsystem or pathway that their identifiers have in BiGG, VMH, KEGG or MetaCyc, so a group may be only a fragment of its pathway.

1. Propionyladenylate:CoA propionyltransferase (rxn00675_c0), EC 6.2.1.1, 6.2.1.17
   CoA + Propionyladenylate => AMP + H+ + Propionyl-CoA  (cytosol)
   Genes: bin8_SPAdes_re-assembly_contigs.fa_assembly.RAST.CDS.1445_mRNA and bin8_SPAdes_re-assembly_contigs.fa_assembly.RAST.CDS.1445

2. aldose reductase (methylglyoxal) (rxn01832_c0), EC 1.1.1.-
   NADPH + H+ + 2-Oxopropanal <=> NADP + Acetol  (cytosol)
   Genes: bin8_SPAdes_re-assembly_contigs.fa_assembly.RAST.CDS.546_mRNA and bin8_SPAdes_re-assembly_contigs.fa_assembly.RAST.CDS.546

3. 2-oxobutanoate:ferredoxin 2-oxidoreductase (CoA-propanoylating) (rxn14178_c0), EC 1.2.7.1, 1.2.7.2
   CoA + 2-Oxobutyrate + 2 Oxidizedferredoxin => CO2 + H+ + Propionyl-CoA + 2 Reducedferredoxin  (cytosol)
   Genes: bin8_SPAdes_re-assembly_contigs.fa_assembly.RAST.CDS.33_mRNA and bin8_SPAdes_re-assembly_contigs.fa_assembly.RAST.CDS.33

4. (S)-methylmalonyl-CoA carboxy-lyase (propanoyl-CoA-forming) (rxn00672_c0), EC 4.1.1.94, 4.1.1.41, 7.2.4.3
   H+ + D-methylmalonyl-CoA => CO2 + Propionyl-CoA  (cytosol)